Transport, Inner Membrane in an organism or community that the file does not name
Subsystem of model (segrelab/GEM-atcc27126), a genome-scale metabolic model of an organism or community that the file does not name. It holds 18 reactions and 19 genes.
The model file names no subsystems; reactions are grouped by the subsystem or pathway that their identifiers have in BiGG, VMH, KEGG or MetaCyc, so a group may be only a fragment of its pathway.

- L-Proline [extracellular space] + Na+ [extracellular space] ⇌ L-Proline [cytosol] + Na+ [cytosol]. Na+/Proline-L symporter, encoded by MASE_RS05710 and MASE_RS08770. MetaNetX MNXR103197.
- L-Glutamate [extracellular space] + Na+ [extracellular space] ⇌ L-Glutamate [cytosol] + Na+ [cytosol]. Na+/glutamate symport, encoded by MASE_RS06990. MetaNetX MNXR100285.
- H+ [extracellular space] + Cytidine [extracellular space] ⇌ H+ [cytosol] + Cytidine [cytosol]. Transport of cytidine, extracellular, encoded by MASE_RS05505. MetaNetX MNXR97044.
- H+ [extracellular space] + Deoxycytidine [extracellular space] ⇌ H+ [cytosol] + Deoxycytidine [cytosol]. Transport of deoxycytidine, extracellular, encoded by MASE_RS16250. MetaNetX MNXR97209.
- H+ [extracellular space] + Xylose [extracellular space] ⇌ H+ [cytosol] + Xylose [cytosol]. D-xylose transport in via proton symport, encoded by MASE_RS19175 and MASE_RS18080. MetaNetX MNXR142141.
- L-Aspartate [extracellular space] + H+ [extracellular space] ⇌ L-Aspartate [cytosol] + H+ [cytosol]. Aspartate-H+ symport, encoded by MASE_RS07775 and MASE_RS06990. MetaNetX MNXR96106.
- L-Alanine [extracellular space] + H+ [extracellular space] ⇌ L-Alanine [cytosol] + H+ [cytosol]. L-alanine transport in via proton symport, encoded by MASE_RS06790. MetaNetX MNXR95704.
- H+ [extracellular space] + Allantoin [extracellular space] ⇌ H+ [cytosol] + Allantoin [cytosol]. allantoin transport in via proton symport, encoded by MASE_RS16065. MetaNetX MNXR95770.
- H+ [extracellular space] + Cytosine [extracellular space] ⇌ H+ [cytosol] + Cytosine [cytosol]. cytosine transport in via proton symport, encoded by MASE_RS16065. MetaNetX MNXR96929.
- H+ [extracellular space] + Acetoacetate [extracellular space] ⇌ H+ [cytosol] + Acetoacetate [cytosol]. acetoacetate transport via proton symport, encoded by MASE_RS11790. MetaNetX MNXR95207.
- Mn2+ [extracellular space] + H+ [extracellular space] → Mn2+ [cytosol] + H+ [cytosol]. manganese transport in via proton symport (EC 2.A.55.-.-), encoded by MASE_RS14975. MetaNetX MNXR101681.
- D-Glucose [extracellular space] + Phosphoenolpyruvate [cytosol] → Pyruvate [cytosol] + D-glucose-6-phosphate [cytosol]. D-glucose transport via PEP:Pyr PTS, encoded by MASE_RS03315. MetaNetX MNXR100237.
- Pyruvate [extracellular space] + H+ [extracellular space] ⇌ Pyruvate [cytosol] + H+ [cytosol]. pyruvate reversible transport via proton symport, no gene assigned. MetaNetX MNXR103385.
- H2O [cytosol] + ATP [cytosol] + Calomide [extracellular space] → ADP [cytosol] + Phosphate [cytosol] + H+ [cytosol] + Calomide [cytosol]. Adenosylcobalamin transport via ABC system (periplasm) (EC 3.6.3.33), encoded by MASE_RS06275 and MASE_RS14805 and MASE_RS06280. MetaNetX MNXR138018.
- H+ [extracellular space] + Choline [extracellular space] ⇌ H+ [cytosol] + Choline [cytosol]. choline transport via proton symport (periplasm), encoded by MASE_RS15550 or MASE_RS00380. MetaNetX MNXR96692.
- H+ [extracellular space] + Carnitine [extracellular space] ⇌ H+ [cytosol] + Carnitine [cytosol]. L-carnitine outward transport (H+ antiport), encoded by MASE_RS00380. MetaNetX MNXR142296.
- H+ [extracellular space] + L-Threonine [cytosol] → H+ [cytosol] + L-Threonine [extracellular space]. L-threonine efflux transport via proton antiport (periplasm), encoded by MASE_RS10880. MetaNetX MNXR104851.
- H+ [extracellular space] + L-Homoserine [cytosol] → H+ [cytosol] + L-Homoserine [extracellular space]. L-homoserineserine efflux via proton symport, encoded by MASE_RS10880. Rhea 35028; MetaNetX MNXR100676.